# Triacylglycerol Degradation TG(20:0/22:0/18:1(11Z)) (SMP0013596, PW014460)

Organism: Arabidopsis thaliana
Category: Metabolic

## Steps
1. Water + TG(20:0/22:0/18:1(11Z)) => Hydrogen Ion + cis-Vaccenic acid + DG(20:0/22:0/0:0); enzyme: triacylglycerol lipase (SDP1); EC 3.1.1.3
2. Water + DG(20:0/22:0/0:0) => Arachidic acid + MG(0:0/22:0/0:0) + Hydrogen Ion; enzyme: diglyceride lipase (?); EC 3.1.1.34/3.1.1.79
3. MG(0:0/22:0/0:0) => MG(22:0/0:0/0:0); spontaneous
4. Water + MG(22:0/0:0/0:0) => Glycerol + Hydrogen Ion + Behenic acid; enzyme: acylhydrolase (DSEL); EC 3.1.1.23
5. Glycerol + Adenosine triphosphate <=> Adenosine diphosphate + Hydrogen Ion + Glycerol 3-phosphate; enzyme: glycerol kinase (NHO1); EC 2.7.1.30
6. Transport: Glycerol 3-phosphate [Cytosol] => Glycerol 3-phosphate [Mitochondrial Inner Membrane]; transporter: glycerol 3-phosphate transporter (?)
7. Glycerol 3-phosphate + an electron-transfer quinone => Glycerone phosphate + electron-transfer quinol; enzyme: glycerol-3-phosphate dehydrogenase (SDP6); EC 1.1.5.3

## Linked pathways
diacylglycerol and triacylglycerol biosynthesis via TG(20:0/22:0/18:1(11Z))

## Proteins
glycerol kinase (NHO1, Q9M8L4); acylhydrolase (DSEL, O49523); glycerol 3-phosphate transporter (?, Z0Z000); glycerol-3-phosphate dehydrogenase (SDP6, Q9SS48); diglyceride lipase (?, Z0Z000); triacylglycerol lipase (SDP1, Q9LZA6)

## Metabolites
Adenosine diphosphate; Adenosine triphosphate; Arachidic acid; Behenic acid; DG(20:0/22:0/0:0); Glycerol; Glycerol 3-phosphate; Glycerone phosphate; Hydrogen Ion; MG(0:0/22:0/0:0); MG(22:0/0:0/0:0); TG(20:0/22:0/18:1(11Z)); Water; an electron-transfer quinone; cis-Vaccenic acid; electron-transfer quinol

## Summary
In higher plants, the primary seed storage reserve is triacylglycerol rather than carbohydrates. Thus, triacylglycerol degradation is an important pathway from which plants obtain energy for growth. First, triacylglycerol lipase, an enzyme localized to the oil body (storage vacuole) membrane, catalyzes the conversion of a triglyceride into a 1,2-diglyceride. Second, the predicted enzyme diglyceride lipase (coloured orange in the image) is theorized to catalyze the conversion of a 1,2-diglyceride iinto a 2-acylglycerol. Third, a 2-acylglycerol is spontaneously converted into a 1-monoglyceride. Fourth, acylhydrolase catalyzes the conversion of a 1-monoglyceride into glycerol. Fifth, glycerol kinase catalyzes the conversion of glycerol into glycerol 3-phosphate. Sixth, glycerol-3-phosphate dehydrogenase (coloured dark green in the image), localized to the mitochondrial inner membrane, catalyzes the conversion of glycerol 3-phosphate into glycerone phosphate.

## References
PMID 22303259, PMID 21477884, PMID 14756771, PMID 12586344